SRR9206189.asm1 (Gibbons-Lab/2021_microbiome_course_data): Nucleotides and nucleic acids
Organism: an organism or community that the file does not name
7 reactions and 3 genes.
The model file names no subsystems; reactions are grouped by the subsystem or pathway that their identifiers have in BiGG, VMH, KEGG or MetaCyc, so a group may be only a fragment of its pathway.

reaction | equation | compartment | EC | gene rule | PMID
3NUCLE1: 3  nucleotidase  3  AMP | 3 AMP + H2O <=> Adenosine + Phosphate | cytosol | 3.1.3.6 | k141_3_38 | -
3NUCLE2: 3  nucleotidase  3  UMP | 3 UMP + H2O <=> Phosphate + Uridine | cytosol | 3.1.3.6 | k141_3_38 | -
3NUCLE3: 3  nucleotidase  3  cMP | 3 CMP + H2O <=> Cytidine + Phosphate | cytosol | 3.1.3.6 | k141_3_38 | -
3NUCLE4: 3  nucleotidase  guanosine 3  phosphate | Guanosine 3 phosphate + H2O <=> Guanosine + Phosphate | cytosol | 3.1.3.6 | k141_3_38 | -
ADADir: Deoxycytidine kinase | ATP + Deoxycytidine => ADP + DCMP + H+ | cytosol | 2.7.1.145, 2.7.1.213, 2.7.1.74 | k141_119_80 | -
PRFGS_1: Phosphoribosylformylglycinamidine synthase | ATP + N2-Formyl-N1-(5-phospho-D-ribosyl)glycinamide + L-Glutamine + H2O => ADP + 2-(Formamido)-N1-(5-phospho-D-ribosyl)acetamidine + L-Glutamate + 2 H+ + Phosphate | cytosol | 6.3.5.3 | k141_114_13 | -
URIC: Uricase | 2 H2O + O2 + Urate => Allantoin + CO2 + Hydrogen peroxide | cytosol | 1.7.3.3 | - | -

Genes: k141_3_38, k141_119_80, k141_114_13